Phenylalanine metabolism in Homo sapiens
Subsystem of Generic genome-scale metabolic model of Homo sapiens (QuantitativeBiology/ai-hackathon-humangem), a genome-scale metabolic model of Homo sapiens. It holds 6 reactions and 3 genes.

reaction | equation | compartment | EC | gene rule | PMID
Phenylalanine Transaminase, Mitochondrial | AKG + phenylalanine <=> glutamate + phenylpyruvate | mitochondria | 2.6.1.58 | GOT2 or TAT | -
Formation of Phenyl-Lactate | NAD+ + Phenyllactate <=> H+ + NADH + phenylpyruvate | cytosol | 1.1.1.28 | - | -
Hydroxylation of 3- (3-Hydroxyphenyl)Propionate | H+ + NADPH + O2 + 3-(3-Hydroxy-Phenyl)Propionate => H2O + NADP+ + 3-(3-Hydroxy-Phenyl)Propionate Hydroxy Derivative | cytosol | 3.1.1.4 | - | 11375750
Glucuronidation of 3- (3-Hydroxyphenyl)Propionate Hydroxy Derivative | UDP-glucuronate + 3-(3-Hydroxy-Phenyl)Propionate Hydroxy Derivative => H+ + UDP + 3-(3-Hydroxy-Phenyl)Propionate Hydroxy Derivative Glucuronide | cytosol | - | - | 11375750
phenylacetate-CoA ligase, mitochondrial | ATP + CoA + phenylacetate => AMP + phenylacetyl-CoA + PPi | mitochondria | - | - | -
Glycine-N-Acetyltransferase | glycine + phenylacetyl-CoA => CoA + H+ + phenylacetylglycine | mitochondria | 2.3.1.13 | GLYAT | 18854818, 21591676 Closed in the default model.